One subsystem of 290338.8 (emmamglass/ProbioticsAndWomensHealth), a genome-scale metabolic model of Citrobacter koseri ATCC BAA-895: 10 reactions and 13 genes.
The model file names no subsystems; reactions are grouped by the subsystem or pathway that their identifiers have in BiGG, VMH, KEGG or MetaCyc, so a group may be only a fragment of its pathway.
Identifiers like cohn:KCTCHS21_02670 are KEGG genes, often of other species, which seem to stand in for this genome's matching genes.

1. glycine oxidase, EC 1.4.3.19
   Glycine → Iminoglycine + 2 H+  (cytosol)
   Genes: cohn:KCTCHS21_02670

2. Hydroxymethylpyrimidine Kinase (Phosphorylating), EC 2.7.1.49
   Toxopyrimidine + ATP ⇌ ADP + H+ + 4-Amino-5-phosphomethyl-2-methylpyrimidine  (cytosol)
   Genes: cko:CKO_00681

3. Hydroxymethylpyrimidine Phosphokinase, EC 2.7.4.7
   4-Amino-5-phosphomethyl-2-methylpyrimidine + ATP ⇌ 4-Amino-2-methyl-5-diphosphomethylpyrimidine + ADP  (cytosol)
   Genes: cko:CKO_00681

4. Tmp-Ppase, EC 2.5.1.3
   4-Methyl-5--2-phosphoethyl-thiazole + H+ + 4-Amino-2-methyl-5-diphosphomethylpyrimidine ⇌ PPi + Thiamine phosphate  (cytosol)
   Genes: cko:CKO_02993

5. Rxnqt-4191.D, EC 3.1.3.-, 3.1.3.100, 3.1.3.2
   Thiamine phosphate + H2O → Thiamin + Phosphate + H+  (cytosol)
   Genes: llm:llmg_1854 or cko:CKO_02788 or bba:Bd3653 or cko:CKO_03673 or psuu:Psuf_007680

6. Thiamin Diphosphate Phosphohydrolase, EC 3.6.1.15
   TPP + H2O ⇌ Phosphate + H+ + Thiamine phosphate  (cytosol)
   Genes: cko:CKO_03673 or psuu:Psuf_007680

7. ATP:thiamin-phosphate phosphotransferase, EC 2.7.4.16
   ATP + Thiamine phosphate → ADP + TPP  (cytosol)
   Genes: plt:Plut_1928 or cko:CKO_02744

8. ATP:thiamine phosphotransferase, EC 2.7.1.89
   ADP + Thiamine phosphate → ATP + Thiamin  (cytosol)
   Genes: cif:AL515_10250

9. 1-Deoxy-D-Xylulose-5-Phosphate Synthase, EC 2.2.1.7
   Pyruvate + H+ + Glyceraldehyde3-phosphate → CO2 + 1-deoxy-D-xylulose5-phosphate  (cytosol)
   Genes: cko:CKO_02741

10. Hydroxyethylthiazole Kinase, EC 2.7.1.50
   4-Methyl-5--2-hydroxyethyl-thiazole + ATP ⇌ ADP + H+ + 4-Methyl-5--2-phosphoethyl-thiazole  (cytosol)
   Genes: cko:CKO_00680

Genes: cohn:KCTCHS21_02670, llm:llmg_1854, cko:CKO_02788, bba:Bd3653, cko:CKO_03673, psuu:Psuf_007680, cko:CKO_00681, cko:CKO_02993, plt:Plut_1928, cko:CKO_02744, cko:CKO_02741, cko:CKO_00680, cif:AL515_10250

Subsystem: Thiamine metabolism